One subsystem of KBase model GCF_000828475.1, a genome-scale metabolic model of Methyloceanibacter caenitepidi: 3 reactions and 2 genes.
The model file names no subsystems; reactions are grouped by the subsystem or pathway that their identifiers have in BiGG, VMH, KEGG or MetaCyc, so a group may be only a fragment of its pathway.

1. alanine racemase, EC 5.1.1.1
   L-Alanine <=> D-Alanine  (cytosol)
   Genes: GL4_RS10540

2. D-Alanine:2-oxoglutarate aminotransferase, EC 2.6.1.21
   2-Oxoglutarate + D-Alanine <=> Pyruvate + D-Glutamate  (cytosol)
   Genes: GL4_RS07880

3. D-AlanineD-Alanine ligase (ADP-forming), EC 6.3.2.4
   ATP + 2 D-Alanine => ADP + Phosphate + H+ + Ala-Ala  (cytosol)

Genes: GL4_RS07880, GL4_RS10540

Subsystem: D-Alanine metabolism